A KEGG organism pathway
Organism: Oxalobacter vibrioformis (Prokaryotes > Bacteria > Betaproteobacteria > Oxalobacter)
Projected from a reference pathway through KEGG orthologs, so not all of it need apply to this organism.
Only part of this genome's gene assignments is listed here. (part 2 of 5)

Reaction sequence 12:
3) N-Acetyl-L-glutamate 5-phosphate <=> N-Acetyl-L-glutamate 5-semialdehyde. N-Acetyl-L-glutamate 5-semialdehyde + Orthophosphate + NADP+ <=> N-Acetyl-L-glutamate 5-phosphate + NADPH + H+ (R03443, EC 1.2.1.38). Catalysed by N-acetyl-gamma-glutamyl-phosphate reductase: argC (NB640_08590).
4) N-Acetyl-L-glutamate 5-semialdehyde <=> N-Acetylornithine. N-Acetylornithine + 2-Oxoglutarate <=> N-Acetyl-L-glutamate 5-semialdehyde + L-Glutamate (R02283, EC 2.6.1.11). Catalysed by acetylornithine/N-succinyldiaminopimelate aminotransferase: NB640_06065.
5) N-Acetylornithine <=> L-Ornithine. N-Acetylornithine + L-Glutamate <=> L-Ornithine + N-Acetyl-L-glutamate (R02282, EC 2.3.1.35). Catalysed by glutamate N-acetyltransferase / amino-acid N-acetyltransferase: argJ.

Reaction sequence 13:
1) IMP <=> Xanthosine 5'-phosphate. IMP + NAD+ + H2O <=> Xanthosine 5'-phosphate + NADH + H+ (R01130, EC 1.1.1.205). Catalysed by IMP dehydrogenase: guaB (NB640_10695).
2) Xanthosine 5'-phosphate <=> GMP. ATP + Xanthosine 5'-phosphate + Ammonia <=> AMP + Diphosphate + GMP (R01230, EC 6.3.5.2). Catalysed by GMP synthase (glutamine-hydrolysing): guaA (NB640_10700). Alternatively: ATP + Xanthosine 5'-phosphate + L-Glutamine + H2O <=> AMP + Diphosphate + GMP + L-Glutamate (R01231, EC 6.3.5.2). Catalysed by GMP synthase (glutamine-hydrolysing): guaA.
3) GMP <=> GDP. ATP + GMP <=> ADP + GDP (R00332, EC 2.7.4.8). Catalysed by guanylate kinase: gmk (NB640_04440).
4) GDP <=> GTP. ATP + GDP <=> ADP + GTP (R00330, EC 2.7.4.6). Catalysed by nucleoside-diphosphate kinase: ndk (NB640_02945).

Reaction sequence 14:
1) UMP <=> UDP. ATP + UMP <=> ADP + UDP (R00158, EC 2.7.4.22). Catalysed by uridylate kinase: pyrH (NB640_02435).
2) UDP <=> UTP. ATP + UDP <=> ADP + UTP (R00156, EC 2.7.4.6). Catalysed by nucleoside-diphosphate kinase: ndk.
3) UTP <=> CTP. ATP + UTP + Ammonia <=> ADP + Orthophosphate + CTP (R00571, EC 6.3.4.2). Catalysed by CTP synthase: NB640_12245. Alternatively: ATP + UTP + L-Glutamine + H2O <=> ADP + Orthophosphate + CTP + L-Glutamate (R00573, EC 6.3.4.2). Catalysed by CTP synthase: NB640_12245.
4) CTP <=> CDP. ATP + CDP <=> ADP + CTP (R00570, EC 2.7.4.6). Catalysed by nucleoside-diphosphate kinase: ndk.

Reaction sequence 15:
1) L-Valine <=> 3-Methyl-2-oxobutanoic acid. Reaction R01214 (NB640_02145), as in step 5 of reaction sequence 3.
2) 3-Methyl-2-oxobutanoic acid <=> 2-Dehydropantoate. 5,10-Methylenetetrahydrofolate + 3-Methyl-2-oxobutanoic acid + H2O <=> Tetrahydrofolate + 2-Dehydropantoate (R01226, EC 2.1.2.11). Catalysed by 3-methyl-2-oxobutanoate hydroxymethyltransferase: panB (NB640_04910).
3) 2-Dehydropantoate <=> (R)-Pantoate. (R)-Pantoate + NADP+ <=> 2-Dehydropantoate + NADPH + H+ (R02472, EC 1.1.1.169). Catalysed by 2-dehydropantoate 2-reductase: NB640_03025, NB640_05095.
4) New starting compound: L-Aspartate <=> beta-Alanine. L-Aspartate <=> beta-Alanine + CO2 (R00489, EC 4.1.1.11). Catalysed by aspartate 1-decarboxylase: NB640_05140.
5) (R)-Pantoate + beta-Alanine <=> Pantothenate. ATP + (R)-Pantoate + beta-Alanine <=> AMP + Diphosphate + Pantothenate (R02473, EC 6.3.2.1). Catalysed by pantoate--beta-alanine ligase: panC (NB640_03390).

Reaction sequence 16:
1) Pantothenate <=> D-4'-Phosphopantothenate. ATP + Pantothenate <=> ADP + D-4'-Phosphopantothenate (R03018, EC 2.7.1.33). Catalysed by type III pantothenate kinase: NB640_06650.
2) D-4'-Phosphopantothenate <=> (R)-4'-Phosphopantothenoyl-L-cysteine. CTP + D-4'-Phosphopantothenate + L-Cysteine <=> CMP + Diphosphate + (R)-4'-Phosphopantothenoyl-L-cysteine (R04231, EC 6.3.2.5). Catalysed by phosphopantothenoylcysteine decarboxylase / phosphopantothenate---cysteine ligase: coaBC (NB640_08635).
3) (R)-4'-Phosphopantothenoyl-L-cysteine <=> Pantetheine 4'-phosphate. (R)-4'-Phosphopantothenoyl-L-cysteine <=> Pantetheine 4'-phosphate + CO2 (R03269, EC 4.1.1.36). Catalysed by phosphopantothenoylcysteine decarboxylase / phosphopantothenate---cysteine ligase: coaBC.
4) Pantetheine 4'-phosphate <=> Dephospho-CoA. ATP + Pantetheine 4'-phosphate <=> Diphosphate + Dephospho-CoA (R03035, EC 2.7.7.3). Catalysed by pantetheine-phosphate adenylyltransferase: coaD (NB640_08215).
5) Dephospho-CoA <=> CoA. ATP + Dephospho-CoA <=> ADP + CoA (R00130, EC 2.7.1.24). Catalysed by dephospho-CoA kinase: coaE (NB640_06420).

Reaction sequence 17:
1) Pimeloyl-[acyl-carrier protein] <=> 8-Amino-7-oxononanoate. Pimeloyl-[acyl-carrier protein] + L-Alanine <=> 8-Amino-7-oxononanoate + Acyl-carrier protein + CO2 (R10124, EC 2.3.1.47). Catalysed by 8-amino-7-oxononanoate synthase: bioF (NB640_00880).
2) New starting compound: Pimeloyl-CoA <=> 8-Amino-7-oxononanoate. Pimeloyl-CoA + L-Alanine <=> 8-Amino-7-oxononanoate + CoA + CO2 (R03210, EC 2.3.1.47). Catalysed by 8-amino-7-oxononanoate synthase: bioF.
3) 8-Amino-7-oxononanoate <=> 7,8-Diaminononanoate. S-Adenosyl-L-methionine + 8-Amino-7-oxononanoate <=> S-Adenosyl-4-methylthio-2-oxobutanoate + 7,8-Diaminononanoate (R03231, EC 2.6.1.62). Catalysed by adenosylmethionine---8-amino-7-oxononanoate aminotransferase: NB640_05535.
4) 7,8-Diaminononanoate <=> Dethiobiotin. ATP + 7,8-Diaminononanoate + CO2 <=> ADP + Orthophosphate + Dethiobiotin (R03182, EC 6.3.3.3). Catalysed by dethiobiotin synthetase: bioD (NB640_05540).
5) Dethiobiotin <=> Biotin. Dethiobiotin + Sulfur donor + 2 S-Adenosyl-L-methionine + 2 e- + 2 H+ <=> Biotin + 2 L-Methionine + 2 5'-Deoxyadenosine (R01078, EC 2.8.1.6). Catalysed by biotin synthase: bioB (NB640_05545).

Reaction sequence 18:
1) GTP <=> (8S)-3',8-Cyclo-7,8-dihydroguanosine 5'-triphosphate. GTP + S-Adenosyl-L-methionine + Reduced acceptor <=> (8S)-3',8-Cyclo-7,8-dihydroguanosine 5'-triphosphate + 5'-Deoxyadenosine + L-Methionine + Acceptor (R09394, EC 4.1.99.22). Catalysed by GTP 3',8-cyclase: moaA (NB640_12655).
2) (8S)-3',8-Cyclo-7,8-dihydroguanosine 5'-triphosphate <=> Precursor Z. (8S)-3',8-Cyclo-7,8-dihydroguanosine 5'-triphosphate + H2O <=> Precursor Z + Diphosphate (R11372, EC 4.6.1.17). Catalysed by cyclic pyranopterin monophosphate synthase: moaC (NB640_03320).
3) Precursor Z <=> Molybdopterin. Precursor Z + 2 Thiocarboxy-[sulfur-carrier protein] <=> Molybdopterin + 2 Sulfur-carrier protein (R09395, EC 2.8.1.12). Catalysed by molybdopterin synthase catalytic subunit: NB640_10550.
4) Molybdopterin <=> Adenylated molybdopterin. ATP + Molybdopterin <=> Diphosphate + Adenylated molybdopterin (R09726, EC 2.7.7.75). Catalysed by molybdopterin adenylyltransferase: mog (NB640_07635).
5) Adenylated molybdopterin <=> Molybdoenzyme molybdenum cofactor. Adenylated molybdopterin + Molybdate <=> Molybdoenzyme molybdenum cofactor + AMP + H2O (R09735, EC 2.10.1.1). Catalysed by molybdopterin molybdotransferase: NB640_01165, NB640_12645.

Reaction sequence 19:
1) IMP <=> N6-(1,2-Dicarboxyethyl)-AMP. GTP + IMP + L-Aspartate <=> GDP + Orthophosphate + N6-(1,2-Dicarboxyethyl)-AMP (R01135, EC 6.3.4.4). Catalysed by adenylosuccinate synthase: NB640_02880.
2) N6-(1,2-Dicarboxyethyl)-AMP <=> AMP. N6-(1,2-Dicarboxyethyl)-AMP <=> Fumarate + AMP (R01083, EC 4.3.2.2). Catalysed by adenylosuccinate lyase: purB (NB640_05115).
3) AMP <=> ADP. ATP + AMP <=> 2 ADP (R00127, EC 2.7.4.3). Catalysed by adenylate kinase: adk (NB640_08090).
4) ADP <=> ATP. ATP + NDP <=> ADP + Nucleoside triphosphate (R00331, EC 2.7.4.6). Catalysed by nucleoside-diphosphate kinase: ndk.

Reaction sequence 20:
1) D-Ribulose 5-phosphate <=> D-Arabinose 5-phosphate. D-Arabinose 5-phosphate <=> D-Ribulose 5-phosphate (R01530, EC 5.3.1.13). Catalysed by arabinose-5-phosphate isomerase: NB640_04190.
2) D-Arabinose 5-phosphate <=> 3-Deoxy-D-manno-octulosonate 8-phosphate. 3-Deoxy-D-manno-octulosonate 8-phosphate + Orthophosphate <=> Phosphoenolpyruvate + D-Arabinose 5-phosphate + H2O (R03254, EC 2.5.1.55). Catalysed by 2-dehydro-3-deoxyphosphooctonate aldolase (KDO 8-P synthase): kdsA (NB640_12250).
3) 3-Deoxy-D-manno-octulosonate 8-phosphate <=> 3-Deoxy-D-manno-octulosonate. 3-Deoxy-D-manno-octulosonate 8-phosphate + H2O <=> 3-Deoxy-D-manno-octulosonate + Orthophosphate (R03350, EC 3.1.3.45). Catalysed by 3-deoxy-D-manno-octulosonate 8-phosphate phosphatase (KDO 8-P phosphatase): NB640_04195.
4) 3-Deoxy-D-manno-octulosonate <=> CMP-3-deoxy-D-manno-octulosonate. CTP + 3-Deoxy-D-manno-octulosonate <=> Diphosphate + CMP-3-deoxy-D-manno-octulosonate (R03351, EC 2.7.7.38). Catalysed by 3-deoxy-manno-octulosonate cytidylyltransferase (CMP-KDO synthetase): kdsB (NB640_08085).

Reaction sequence 21:
1) Tetrahydrofolate <=> 5,10-Methylenetetrahydrofolate. 5,10-Methylenetetrahydrofolate + Glycine + H2O <=> Tetrahydrofolate + L-Serine (R00945, EC 2.1.2.1). Catalysed by glycine hydroxymethyltransferase: NB640_06240.
2) 5,10-Methylenetetrahydrofolate <=> 5,10-Methenyltetrahydrofolate. 5,10-Methylenetetrahydrofolate + NADP+ <=> 5,10-Methenyltetrahydrofolate + NADPH (R01220, EC 1.5.1.5). Catalysed by methylenetetrahydrofolate dehydrogenase (NADP+) / methenyltetrahydrofolate cyclohydrolase: NB640_05505.
3) 5,10-Methenyltetrahydrofolate <=> 10-Formyltetrahydrofolate. 5,10-Methenyltetrahydrofolate + H2O <=> 10-Formyltetrahydrofolate + H+ (R01655, EC 3.5.4.9). Catalysed by methylenetetrahydrofolate dehydrogenase (NADP+) / methenyltetrahydrofolate cyclohydrolase: NB640_05505.
4) 10-Formyltetrahydrofolate <=> Tetrahydrofolate. Tetrahydrofolate + Formate + ATP <=> ADP + Orthophosphate + 10-Formyltetrahydrofolate (R00943, EC 6.3.4.3). Catalysed by formate--tetrahydrofolate ligase: NB640_05090.

Reaction sequence 22:
1) 3-Methyl-2-oxobutanoic acid + Acetyl-CoA <=> alpha-Isopropylmalate. alpha-Isopropylmalate + CoA <=> Acetyl-CoA + 3-Methyl-2-oxobutanoic acid + H2O (R01213, EC 2.3.3.13). Catalysed by 2-isopropylmalate synthase: NB640_09040.
2) alpha-Isopropylmalate => (2R,3S)-3-Isopropylmalate. alpha-Isopropylmalate <=> 2-Isopropylmaleate + H2O (R03968, EC 4.2.1.33). Catalysed by 3-isopropylmalate/(R)-2-methylmalate dehydratase large subunit: leuC (NB640_03935); 3-isopropylmalate/(R)-2-methylmalate dehydratase small subunit: leuD (NB640_03925). Then: (2R,3S)-3-Isopropylmalate <=> 2-Isopropylmaleate + H2O (R04001, EC 4.2.1.33). Catalysed by 3-isopropylmalate/(R)-2-methylmalate dehydratase large subunit: leuC; 3-isopropylmalate/(R)-2-methylmalate dehydratase small subunit: leuD.
3) (2R,3S)-3-Isopropylmalate <=> 4-Methyl-2-oxopentanoate. (2R,3S)-3-Isopropylmalate + NAD+ <=> (2S)-2-Isopropyl-3-oxosuccinate + NADH + H+ (R04426, EC 1.1.1.85). Catalysed by 3-isopropylmalate dehydrogenase: leuB (NB640_03920). Then: 4-Methyl-2-oxopentanoate + CO2 <=> (2S)-2-Isopropyl-3-oxosuccinate (R01652). Non-enzymatic.

Reaction sequence 23 (genes listed for only part of it):
1) Acetyl-CoA <=> Malonyl-CoA. ATP + Acetyl-CoA + HCO3- <=> ADP + Orthophosphate + Malonyl-CoA (R00742, EC 6.4.1.2). Catalysed by acetyl-CoA carboxylase, biotin carboxylase subunit: accC (NB640_05305); acetyl-CoA carboxylase carboxyl transferase subunit alpha: NB640_09400; acetyl-CoA carboxylase carboxyl transferase subunit beta: accD (NB640_03885); acetyl-CoA carboxylase biotin carboxyl carrier protein: accB (NB640_05300).
2) Malonyl-CoA <=> Malonyl-[acyl-carrier protein]. Malonyl-CoA + Acyl-carrier protein <=> CoA + Malonyl-[acyl-carrier protein] (R01626, EC 2.3.1.39). Catalysed by [acyl-carrier-protein] S-malonyltransferase: fabD (NB640_02980).
3) From the substrate of step 1: Acetyl-CoA <=> Acetyl-[acyl-carrier protein]. Reaction R01624.
4) Acetyl-[acyl-carrier protein] + Malonyl-[acyl-carrier protein] <=> Acetoacetyl-[acp]. Reaction R04355 (fabF), as in step 1 of reaction sequence 1.
* Alternative to steps 3-4: Acetyl-CoA + Malonyl-[acyl-carrier protein] <=> Acetoacetyl-[acp]. Acetyl-CoA + Malonyl-[acyl-carrier protein] <=> Acetoacetyl-[acp] + CoA + CO2 (R10707, EC 2.3.1.180). Catalysed by 3-oxoacyl-[acyl-carrier-protein] synthase III: NB640_02985.

Reaction sequence 24 (genes listed for only part of it):
1) D-Glucose 1-phosphate <=> UDP-glucose. UTP + D-Glucose 1-phosphate <=> Diphosphate + UDP-glucose (R00289, EC 2.7.7.9). Catalysed by UTP--glucose-1-phosphate uridylyltransferase: galU (NB640_02855).
2) UDP-glucose <=> Amylose. Reaction R00292.
3) From the substrate of step 1: D-Glucose 1-phosphate <=> ADP-glucose. ATP + D-Glucose 1-phosphate <=> Diphosphate + ADP-glucose (R00948, EC 2.7.7.27). Catalysed by glucose-1-phosphate adenylyltransferase: glgC (NB640_04340).
4) ADP-glucose <=> Amylose. ADP-glucose + Amylose <=> ADP + Amylose (R02421, EC 2.4.1.21). Catalysed by starch synthase: glgA (NB640_04335).
5) Amylose <=> Starch (R02110, EC 2.4.1.18). Catalysed by 1,4-alpha-glucan branching enzyme: glgB (NB640_04355).

Reaction sequence 25:
1) Octanoyl-[acp] <=> [Lipoyl-carrier protein E2]-N6-octanoyl-L-lysine. Octanoyl-[acp] + Lipoyl-carrier protein E2 <=> [Lipoyl-carrier protein E2]-N6-octanoyl-L-lysine + Acyl-carrier protein (R12427, EC 2.3.1.181). Catalysed by lipoyl(octanoyl) transferase: lipB (NB640_06700).
2) [Lipoyl-carrier protein E2]-N6-octanoyl-L-lysine <=> Enzyme N6-(dihydrolipoyl)lysine. [Lipoyl-carrier protein E2]-N6-octanoyl-L-lysine + [Fe-S] cluster scaffold protein carrying a [4Fe-4S]2+ cluster + 2 S-Adenosyl-L-methionine + 2 Reduced [2Fe-2S] ferredoxin + 8 H+ <=> Enzyme N6-(dihydrolipoyl)lysine + [Fe-S] cluster scaffold protein + 2 Hydrogen sulfide + 4 Fe2+ + 2 L-Methionine + 2 5'-Deoxyadenosine + 2 Oxidized [2Fe-2S] ferredoxin (R12423, EC 2.8.1.8). Catalysed by lipoyl synthase: lipA (NB640_06705).
3) From the substrate of step 1: Octanoyl-[acp] <=> [Glycine cleavage system H]-N6-octanoyl-L-lysine. Octanoyl-[acp] + Glycine cleavage system H <=> [Glycine cleavage system H]-N6-octanoyl-L-lysine + Acyl-carrier protein (R12428, EC 2.3.1.181). Catalysed by lipoyl(octanoyl) transferase: lipB.
4) [Glycine cleavage system H]-N6-octanoyl-L-lysine <=> Dihydrolipoylprotein. [Glycine cleavage system H]-N6-octanoyl-L-lysine + [Fe-S] cluster scaffold protein carrying a [4Fe-4S]2+ cluster + 2 S-Adenosyl-L-methionine + 2 Reduced [2Fe-2S] ferredoxin + 8 H+ <=> Dihydrolipoylprotein + [Fe-S] cluster scaffold protein + 2 Hydrogen sulfide + 4 Fe2+ + 2 L-Methionine + 2 5'-Deoxyadenosine + 2 Oxidized [2Fe-2S] ferredoxin (R12424, EC 2.8.1.8). Catalysed by lipoyl synthase: lipA.

Reaction sequence 26:
1) 5-(2-Hydroxyethyl)-4-methylthiazole <=> 4-Methyl-5-(2-phosphooxyethyl)thiazole. ATP + 5-(2-Hydroxyethyl)-4-methylthiazole <=> ADP + 4-Methyl-5-(2-phosphooxyethyl)thiazole (R04448, EC 2.7.1.50). Catalysed by hydroxyethylthiazole kinase: thiM (NB640_08725).
2) New starting compound: 4-Amino-5-hydroxymethyl-2-methylpyrimidine <=> 4-Amino-2-methyl-5-(phosphooxymethyl)pyrimidine. ATP + 4-Amino-5-hydroxymethyl-2-methylpyrimidine <=> ADP + 4-Amino-2-methyl-5-(phosphooxymethyl)pyrimidine (R03471, EC 2.7.1.49). Catalysed by hydroxymethylpyrimidine/phosphomethylpyrimidine kinase: thiD (NB640_02560), NB640_05615.
3) 4-Amino-2-methyl-5-(phosphooxymethyl)pyrimidine <=> 4-Amino-5-hydroxymethyl-2-methylpyrimidine diphosphate. ATP + 4-Amino-2-methyl-5-(phosphooxymethyl)pyrimidine <=> ADP + 4-Amino-5-hydroxymethyl-2-methylpyrimidine diphosphate (R04509, EC 2.7.4.7). Catalysed by hydroxymethylpyrimidine/phosphomethylpyrimidine kinase: thiD, NB640_05615.
4) 4-Amino-5-hydroxymethyl-2-methylpyrimidine diphosphate + 4-Methyl-5-(2-phosphooxyethyl)thiazole <=> Thiamin monophosphate. 4-Amino-5-hydroxymethyl-2-methylpyrimidine diphosphate + 4-Methyl-5-(2-phosphooxyethyl)thiazole <=> Diphosphate + Thiamin monophosphate (R03223, EC 2.5.1.3). Catalysed by thiamine-phosphate pyrophosphorylase: thiE (NB640_05610).

Reaction sequence 27:
1) 1,6-Anhydro-N-acetyl-beta-muramate <=> N-Acetylmuramic acid 6-phosphate. ATP + 1,6-Anhydro-N-acetyl-beta-muramate + H2O <=> ADP + N-Acetylmuramic acid 6-phosphate (R12755, EC 2.7.1.170). Catalysed by anhydro-N-acetylmuramic acid kinase: NB640_04465.
2) N-Acetylmuramic acid 6-phosphate <=> N-Acetylmuramate. N-Acetylmuramic acid 6-phosphate + H2O <=> N-Acetylmuramate + Orthophosphate (R11785, EC 3.1.3.105). Catalysed by N-acetyl-D-muramate 6-phosphate phosphatase: NB640_08770.
3) N-Acetylmuramate <=> N-Acetylmuramic acid alpha-1-phosphate. N-Acetylmuramate + ATP <=> N-Acetylmuramic acid alpha-1-phosphate + ADP (R11024, EC 2.7.1.221). Catalysed by N-acetylmuramate 1-kinase: NB640_05160.
4) N-Acetylmuramic acid alpha-1-phosphate <=> UDP-N-acetylmuramate. N-Acetylmuramic acid alpha-1-phosphate + UTP <=> UDP-N-acetylmuramate + Diphosphate (R11025, EC 2.7.7.99). Catalysed by N-acetyl-alpha-D-muramate 1-phosphate uridylyltransferase: NB640_05155.

Reaction sequence 28:
1) Chorismate <=> Prephenate (R01715, EC 5.4.99.5). Catalysed by chorismate mutase / prephenate dehydratase: pheA (NB640_08795).
2) Prephenate <=> Phenylpyruvate. Prephenate <=> Phenylpyruvate + H2O + CO2 (R01373, EC 4.2.1.51). Catalysed by chorismate mutase / prephenate dehydratase: pheA.
3) Phenylpyruvate <=> L-Phenylalanine. L-Phenylalanine + 2-Oxoglutarate <=> Phenylpyruvate + L-Glutamate (R00694, EC 2.6.1.57, 2.6.1.9). Catalysed by histidinol-phosphate aminotransferase: hisC; aromatic-amino-acid transaminase: NB640_11330.

Reaction sequence 29:
1) Chorismate <=> Prephenate. Reaction R01715 (pheA), as in step 1 of reaction sequence 28.
2) Prephenate <=> 3-(4-Hydroxyphenyl)pyruvate. Prephenate + NAD+ <=> 3-(4-Hydroxyphenyl)pyruvate + CO2 + NADH + H+ (R01728, EC 1.3.1.12). Catalysed by prephenate dehydrogenase: NB640_08805.
3) 3-(4-Hydroxyphenyl)pyruvate <=> L-Tyrosine. L-Tyrosine + 2-Oxoglutarate <=> 3-(4-Hydroxyphenyl)pyruvate + L-Glutamate (R00734, EC 2.6.1.57, 2.6.1.9). Catalysed by histidinol-phosphate aminotransferase: hisC; aromatic-amino-acid transaminase: NB640_11330.

Reaction sequence 30:
1) L-Glutamate <=> L-Glutamyl 5-phosphate. ATP + L-Glutamate <=> ADP + L-Glutamyl 5-phosphate (R00239, EC 2.7.2.11). Catalysed by glutamate 5-kinase: proB (NB640_05055).
2) L-Glutamyl 5-phosphate <=> L-Glutamate 5-semialdehyde. L-Glutamate 5-semialdehyde + Orthophosphate + NADP+ <=> L-Glutamyl 5-phosphate + NADPH + H+ (R03313, EC 1.2.1.41). Catalysed by glutamate-5-semialdehyde dehydrogenase: NB640_07670.
3) L-Glutamate 5-semialdehyde <=> (S)-1-Pyrroline-5-carboxylate. L-Glutamate 5-semialdehyde <=> (S)-1-Pyrroline-5-carboxylate + H2O (R03314). Non-enzymatic.
4) (S)-1-Pyrroline-5-carboxylate <=> L-Proline. L-Proline + NADP+ <=> (S)-1-Pyrroline-5-carboxylate + NADPH + H+ (R01251, EC 1.5.1.2). Catalysed by pyrroline-5-carboxylate reductase: proC (NB640_07015), proC (NB640_08995).

Reaction sequence 31:
1) Phosphatidate <=> CDP-diacylglycerol. CTP + Phosphatidate <=> Diphosphate + CDP-diacylglycerol (R01799, EC 2.7.7.41). Catalysed by phosphatidate cytidylyltransferase: NB640_02420.
2) CDP-diacylglycerol <=> Phosphatidylserine. CDP-diacylglycerol + L-Serine <=> CMP + Phosphatidylserine (R01800, EC 2.7.8.8). Catalysed by CDP-diacylglycerol---serine O-phosphatidyltransferase: pssA (NB640_09035).
3) Phosphatidylserine <=> Phosphatidylethanolamine. Phosphatidylserine <=> Phosphatidylethanolamine + CO2 (R02055, EC 4.1.1.65). Catalysed by phosphatidylserine decarboxylase: NB640_09030.

Reaction sequence 32:
1) Carbamoyl phosphate + L-Ornithine <=> L-Citrulline. Carbamoyl phosphate + L-Ornithine <=> Orthophosphate + L-Citrulline (R01398, EC 2.1.3.3). Catalysed by ornithine carbamoyltransferase: argF (NB640_05795).
2) L-Citrulline + L-Aspartate <=> N-(L-Arginino)succinate. ATP + L-Citrulline + L-Aspartate <=> AMP + Diphosphate + N-(L-Arginino)succinate (R01954, EC 6.3.4.5). Catalysed by argininosuccinate synthase: NB640_05800.
3) N-(L-Arginino)succinate <=> L-Arginine + Fumarate. N-(L-Arginino)succinate <=> Fumarate + L-Arginine (R01086, EC 4.3.2.1). Catalysed by argininosuccinate lyase: argH (NB640_08060).

Reaction sequence 33:
1) D-Fructose 6-phosphate <=> D-Mannose 6-phosphate. D-Mannose 6-phosphate <=> D-Fructose 6-phosphate (R00772, EC 5.3.1.8). Catalysed by mannose-1-phosphate guanylyltransferase / mannose-6-phosphate isomerase: NB640_07330.
2) D-Mannose 6-phosphate <=> D-Mannose 1-phosphate (R01818, EC 5.4.2.8). Catalysed by phosphomannomutase: NB640_07410.
3) D-Mannose 1-phosphate <=> GDP-mannose. GTP + D-Mannose 1-phosphate <=> Diphosphate + GDP-mannose (R00885, EC 2.7.7.13). Catalysed by mannose-1-phosphate guanylyltransferase / mannose-6-phosphate isomerase: NB640_07330.

Reaction sequence 34:
1) L-Serine <=> O-Acetyl-L-serine. L-Serine + Acetyl-CoA <=> O-Acetyl-L-serine + CoA (R00586, EC 2.3.1.30). Catalysed by serine O-acetyltransferase: cysE (NB640_09325).
2) O-Acetyl-L-serine + Hydrogen sulfide <=> L-Cysteine. O-Acetyl-L-serine + Hydrogen sulfide <=> L-Cysteine + Acetate (R00897, EC 2.5.1.47). Catalysed by cysteine synthase: cysK (NB640_02600), cysK (NB640_12770).

Reaction sequence 35:
1) L-Glutamate <=> gamma-L-Glutamyl-L-cysteine. ATP + L-Glutamate + L-Cysteine <=> ADP + Orthophosphate + gamma-L-Glutamyl-L-cysteine (R00894, EC 6.3.2.2). Catalysed by glutamate---cysteine ligase: gshA (NB640_05955).
2) gamma-L-Glutamyl-L-cysteine <=> Glutathione. ATP + gamma-L-Glutamyl-L-cysteine + Glycine <=> ADP + Orthophosphate + Glutathione (R00497, EC 6.3.2.3). Catalysed by glutathione synthase: gshB (NB640_05950).

Reaction sequence 36:
1) GDP-mannose <=> GDP-4-dehydro-6-deoxy-D-mannose. GDP-mannose <=> GDP-4-dehydro-6-deoxy-D-mannose + H2O (R00888, EC 4.2.1.47). Catalysed by GDPmannose 4,6-dehydratase: gmd (NB640_07340).
2) GDP-4-dehydro-6-deoxy-D-mannose <=> GDP-L-fucose. GDP-L-fucose + NADP+ <=> GDP-4-dehydro-6-deoxy-D-mannose + NADPH + H+ (R05692, EC 1.1.1.271). Catalysed by GDP-L-fucose synthase: NB640_07335.

Reaction sequence 37:
1) UDP-glucose <=> UDP-glucuronate. UDP-glucose + H2O + 2 NAD+ <=> UDP-glucuronate + 2 NADH + 2 H+ (R00286, EC 1.1.1.22). Catalysed by UDPglucose 6-dehydrogenase: NB640_02690, NB640_07345.
2) UDP-glucuronate <=> UDP-D-galacturonate (R01385, EC 5.1.3.6). Catalysed by UDP-glucuronate 4-epimerase: NB640_04735.

Reaction sequence 38 (genes listed for only part of it):
1) Acetyl-CoA + Oxaloacetate <=> Citrate. Reaction R00351 (gltA), as in step 1 of reaction sequence 9.
2) Citrate <=> Isocitrate. Reaction R01325 (acnA), as in step 2 of reaction sequence 9. Then: Reaction R01900 (acnA), as in step 2 of reaction sequence 9. Alternatively: Reaction R01324 (acnA), as in step 2 of reaction sequence 9.
3) Isocitrate <=> 2-Oxoglutarate. Reaction R01899 (icd), as in step 3 of reaction sequence 9. Then: Reaction R00268 (icd), as in step 3 of reaction sequence 9. Alternatively: Reaction R00267 (icd), as in step 3 of reaction sequence 9.
4) 2-Oxoglutarate + Enzyme N6-(lipoyl)lysine => [Dihydrolipoyllysine-residue succinyltransferase] S-succinyldihydrolipoyllysine. 2-Oxoglutarate + Thiamin diphosphate <=> 3-Carboxy-1-hydroxypropyl-ThPP + CO2 (R00621, EC 1.2.4.2). Catalysed by 2-oxoglutarate dehydrogenase E1 component: NB640_11190. Then: 3-Carboxy-1-hydroxypropyl-ThPP + Enzyme N6-(lipoyl)lysine <=> [Dihydrolipoyllysine-residue succinyltransferase] S-succinyldihydrolipoyllysine + Thiamin diphosphate (R03316, EC 1.2.4.2). Catalysed by 2-oxoglutarate dehydrogenase E1 component: NB640_11190. Alternatively: 2-Oxoglutarate + Enzyme N6-(lipoyl)lysine <=> [Dihydrolipoyllysine-residue succinyltransferase] S-succinyldihydrolipoyllysine + CO2 (R01700, EC 1.2.4.2). Catalysed by 2-oxoglutarate dehydrogenase E1 component: NB640_11190.
5) [Dihydrolipoyllysine-residue succinyltransferase] S-succinyldihydrolipoyllysine => Succinyl-CoA + Enzyme N6-(dihydrolipoyl)lysine. Succinyl-CoA + Enzyme N6-(dihydrolipoyl)lysine <=> CoA + [Dihydrolipoyllysine-residue succinyltransferase] S-succinyldihydrolipoyllysine (R02570, EC 2.3.1.61). Catalysed by 2-oxoglutarate dehydrogenase E2 component (dihydrolipoamide succinyltransferase): odhB (NB640_11195).
6) Enzyme N6-(dihydrolipoyl)lysine <=> Enzyme N6-(lipoyl)lysine. Enzyme N6-(dihydrolipoyl)lysine + NAD+ <=> Enzyme N6-(lipoyl)lysine + NADH + H+ (R07618, EC 1.8.1.4). Catalysed by dihydrolipoyl dehydrogenase: lpdA (NB640_05490), lpdA (NB640_11200).
7) Succinyl-CoA <=> Succinate. ATP + Succinate + CoA <=> ADP + Orthophosphate + Succinyl-CoA (R00405, EC 6.2.1.5). Catalysed by succinyl-CoA synthetase alpha subunit: sucD (NB640_05235); succinyl-CoA synthetase beta subunit: sucC (NB640_05240). Alternatively: Succinyl-CoA + Acetate <=> Acetyl-CoA + Succinate (R10343, EC 2.8.3.18). Catalysed by succinyl-CoA:acetate CoA-transferase: NB640_00480.
8) Succinate <=> Fumarate. Reaction R02164.
9) Fumarate <=> (S)-Malate. (S)-Malate <=> Fumarate + H2O (R01082, EC 4.2.1.2). Catalysed by fumarate hydratase, class I: NB640_02320.
10) (S)-Malate <=> Oxaloacetate. Reaction R00342 or R00361.

Reaction sequence 39 (genes listed for only part of it):
1) 5-Phospho-alpha-D-ribose 1-diphosphate + L-Glutamine <=> 5-Phosphoribosylamine. 5-Phosphoribosylamine + Diphosphate + L-Glutamate <=> L-Glutamine + 5-Phospho-alpha-D-ribose 1-diphosphate + H2O (R01072, EC 2.4.2.14). Catalysed by amidophosphoribosyltransferase: purF (NB640_03865).
2) 5-Phosphoribosylamine <=> 5'-Phosphoribosylglycinamide. ATP + 5-Phosphoribosylamine + Glycine <=> ADP + Orthophosphate + 5'-Phosphoribosylglycinamide (R04144, EC 6.3.4.13). Catalysed by phosphoribosylamine---glycine ligase: purD (NB640_02655).
3) 5'-Phosphoribosylglycinamide <=> 5'-Phosphoribosyl-N-formylglycinamide. 10-Formyltetrahydrofolate + 5'-Phosphoribosylglycinamide <=> Tetrahydrofolate + 5'-Phosphoribosyl-N-formylglycinamide (R04325, EC 2.1.2.2). Catalysed by phosphoribosylglycinamide formyltransferase 1: purN (NB640_00500).
4) 5'-Phosphoribosyl-N-formylglycinamide <=> 2-(Formamido)-N1-(5'-phosphoribosyl)acetamidine. ATP + 5'-Phosphoribosyl-N-formylglycinamide + L-Glutamine + H2O <=> ADP + Orthophosphate + 2-(Formamido)-N1-(5'-phosphoribosyl)acetamidine + L-Glutamate (R04463, EC 6.3.5.3). Catalysed by phosphoribosylformylglycinamidine synthase: purL (NB640_02005).
5) 2-(Formamido)-N1-(5'-phosphoribosyl)acetamidine <=> Aminoimidazole ribotide. ATP + 2-(Formamido)-N1-(5'-phosphoribosyl)acetamidine <=> ADP + Orthophosphate + Aminoimidazole ribotide (R04208, EC 6.3.3.1). Catalysed by phosphoribosylformylglycinamidine cyclo-ligase: purM (NB640_04875).
6) Aminoimidazole ribotide <=> 5-Carboxyamino-1-(5-phospho-D-ribosyl)imidazole. Reaction R07404.
7) 5-Carboxyamino-1-(5-phospho-D-ribosyl)imidazole <=> 1-(5-Phospho-D-ribosyl)-5-amino-4-imidazolecarboxylate (R07405, EC 5.4.99.18). Catalysed by 5-(carboxyamino)imidazole ribonucleotide mutase: purE (NB640_02130).
8) 1-(5-Phospho-D-ribosyl)-5-amino-4-imidazolecarboxylate <=> 1-(5'-Phosphoribosyl)-5-amino-4-(N-succinocarboxamide)-imidazole. ATP + 1-(5-Phospho-D-ribosyl)-5-amino-4-imidazolecarboxylate + L-Aspartate <=> ADP + Orthophosphate + 1-(5'-Phosphoribosyl)-5-amino-4-(N-succinocarboxamide)-imidazole (R04591, EC 6.3.2.6). Catalysed by phosphoribosylaminoimidazole-succinocarboxamide synthase: NB640_02125.
9) 1-(5'-Phosphoribosyl)-5-amino-4-(N-succinocarboxamide)-imidazole <=> 1-(5'-Phosphoribosyl)-5-amino-4-imidazolecarboxamide. 1-(5'-Phosphoribosyl)-5-amino-4-(N-succinocarboxamide)-imidazole <=> Fumarate + 1-(5'-Phosphoribosyl)-5-amino-4-imidazolecarboxamide (R04559, EC 4.3.2.2). Catalysed by adenylosuccinate lyase: purB.
10) 1-(5'-Phosphoribosyl)-5-amino-4-imidazolecarboxamide <=> 1-(5'-Phosphoribosyl)-5-formamido-4-imidazolecarboxamide. 10-Formyltetrahydrofolate + 1-(5'-Phosphoribosyl)-5-amino-4-imidazolecarboxamide <=> Tetrahydrofolate + 1-(5'-Phosphoribosyl)-5-formamido-4-imidazolecarboxamide (R04560, EC 2.1.2.3). Catalysed by phosphoribosylaminoimidazolecarboxamide formyltransferase / IMP cyclohydrolase: purH (NB640_04495).
11) 1-(5'-Phosphoribosyl)-5-formamido-4-imidazolecarboxamide <=> IMP. IMP + H2O <=> 1-(5'-Phosphoribosyl)-5-formamido-4-imidazolecarboxamide (R01127, EC 3.5.4.10). Catalysed by phosphoribosylaminoimidazolecarboxamide formyltransferase / IMP cyclohydrolase: purH.

Reaction sequence 40 (genes listed for only part of it):
1) CO2 + D-Ribulose 1,5-bisphosphate <=> 3-Phospho-D-glycerate. Reaction R00024.
2) 3-Phospho-D-glycerate <=> 3-Phospho-D-glyceroyl phosphate. Reaction R01512 (NB640_02140), as in step 7 of reaction sequence 5.
3) 3-Phospho-D-glyceroyl phosphate <=> D-Glyceraldehyde 3-phosphate. Reaction R01061 (gap), as in step 6 of reaction sequence 5.
4) D-Glyceraldehyde 3-phosphate <=> Glycerone phosphate. Reaction R01015 (tpiA), as in step 5 of reaction sequence 5.
5) D-Glyceraldehyde 3-phosphate + Glycerone phosphate <=> D-Fructose 1,6-bisphosphate. Reaction R01068 (fba), as in step 4 of reaction sequence 5.
6) D-Fructose 1,6-bisphosphate <=> D-Fructose 6-phosphate. D-Fructose 1,6-bisphosphate + H2O <=> D-Fructose 6-phosphate + Orthophosphate (R00762, EC 3.1.3.11). Catalysed by fructose-1,6-bisphosphatase I: NB640_03240.
7) D-Fructose 6-phosphate + D-Glyceraldehyde 3-phosphate <=> D-Erythrose 4-phosphate + D-Xylulose 5-phosphate (R01067, EC 2.2.1.1). Catalysed by transketolase: tkt (NB640_07445).
8) D-Erythrose 4-phosphate + Glycerone phosphate <=> Sedoheptulose 1,7-bisphosphate. Sedoheptulose 1,7-bisphosphate <=> Glycerone phosphate + D-Erythrose 4-phosphate (R01829, EC 4.1.2.13). Catalysed by fructose-bisphosphate aldolase, class II: fba.
9) From the product of step 7: D-Erythrose 4-phosphate + D-Fructose 6-phosphate <=> Sedoheptulose 7-phosphate + D-Glyceraldehyde 3-phosphate. Sedoheptulose 7-phosphate + D-Glyceraldehyde 3-phosphate <=> D-Erythrose 4-phosphate + D-Fructose 6-phosphate (R08575, EC 2.2.1.2). Catalysed by transaldolase: tal (NB640_09475).
10) From the product of step 8: Sedoheptulose 1,7-bisphosphate <=> Sedoheptulose 7-phosphate. Reaction R01845.
11) Sedoheptulose 7-phosphate + D-Glyceraldehyde 3-phosphate <=> D-Ribose 5-phosphate + D-Xylulose 5-phosphate (R01641, EC 2.2.1.1). Catalysed by transketolase: tkt.
12) D-Ribose 5-phosphate <=> D-Ribulose 5-phosphate. Reaction R01056.

This pathway is Metabolic pathways - Oxalobacter vibrioformis.
KEGG pathway ovb01100
